A KEGG organism pathway
Organism: Hydrogenophaga sp. YM1 (Prokaryotes > Bacteria > Betaproteobacteria > Hydrogenophaga)
The steps and any description are KEGG's general ones. This genome's genes are matched to them by orthology.

Reactions
UDP-N-acetyl-alpha-D-glucosamine => UDP-N-acetyl-3-(1-carboxyvinyl)-D-glucosamine. Phosphoenolpyruvate + UDP-N-acetyl-alpha-D-glucosamine <=> UDP-N-acetyl-3-(1-carboxyvinyl)-D-glucosamine + Orthophosphate (R00660, EC 2.5.1.7). Catalysed by UDP-N-acetylglucosamine 1-carboxyvinyltransferase: murA (JNX00_04880).
UDP-N-acetyl-3-(1-carboxyvinyl)-D-glucosamine => UDP-N-acetylmuramate. UDP-N-acetylmuramate + NAD+ <=> UDP-N-acetyl-3-(1-carboxyvinyl)-D-glucosamine + NADH + H+ (R03191, EC 1.3.1.98). Catalysed by UDP-N-acetylmuramate dehydrogenase: murB (JNX00_06170).
UDP-N-acetylmuramate => UDP-N-acetylmuramoyl-L-alanine. ATP + UDP-N-acetylmuramate + L-Alanine <=> ADP + Orthophosphate + UDP-N-acetylmuramoyl-L-alanine (R03193, EC 6.3.2.8). Catalysed by UDP-N-acetylmuramate--alanine ligase: JNX00_17450.
UDP-N-acetylmuramoyl-L-alanine => UDP-N-acetylmuramoyl-L-alanyl-D-glutamate. ATP + UDP-N-acetylmuramoyl-L-alanine + D-Glutamate <=> ADP + Orthophosphate + UDP-N-acetylmuramoyl-L-alanyl-D-glutamate (R02783, EC 6.3.2.9). Catalysed by UDP-N-acetylmuramoylalanine--D-glutamate ligase: murD (JNX00_17465).
UDP-N-acetylmuramoyl-L-alanyl-gamma-D-glutamyl-L-lysine + D-Alanyl-D-alanine => UDPMurNAc(oyl-L-Ala-D-gamma-Glu-L-Lys-D-Ala-D-Ala). ATP + UDP-N-acetylmuramoyl-L-alanyl-gamma-D-glutamyl-L-lysine + D-Alanyl-D-alanine <=> ADP + Orthophosphate + UDPMurNAc(oyl-L-Ala-D-gamma-Glu-L-Lys-D-Ala-D-Ala) (R04573, EC 6.3.2.10). Catalysed by UDP-N-acetylmuramoyl-tripeptide--D-alanyl-D-alanine ligase: murF (JNX00_17475).
UDPMurNAc(oyl-L-Ala-D-gamma-Glu-L-Lys-D-Ala-D-Ala) + di-trans,poly-cis-Undecaprenyl phosphate => MurAc(oyl-L-Ala-D-gamma-Glu-L-Lys-D-Ala-D-Ala)-diphospho-undecaprenol. UDPMurNAc(oyl-L-Ala-D-gamma-Glu-L-Lys-D-Ala-D-Ala) + di-trans,poly-cis-Undecaprenyl phosphate <=> UMP + MurAc(oyl-L-Ala-D-gamma-Glu-L-Lys-D-Ala-D-Ala)-diphospho-undecaprenol (R05629, EC 2.7.8.13). Catalysed by phospho-N-acetylmuramoyl-pentapeptide-transferase: JNX00_17470.
MurAc(oyl-L-Ala-D-gamma-Glu-L-Lys-D-Ala-D-Ala)-diphospho-undecaprenol => Undecaprenyl-diphospho-N-acetylmuramoyl-(N-acetylglucosamine)-L-alanyl-gamma-D-glutamyl-L-lysyl-D-alanyl-D-alanine. MurAc(oyl-L-Ala-D-gamma-Glu-L-Lys-D-Ala-D-Ala)-diphospho-undecaprenol + UDP-N-acetyl-alpha-D-glucosamine <=> Undecaprenyl-diphospho-N-acetylmuramoyl-(N-acetylglucosamine)-L-alanyl-gamma-D-glutamyl-L-lysyl-D-alanyl-D-alanine + UDP (R05662, EC 2.4.1.227). Catalysed by UDP-N-acetylglucosamine--N-acetylmuramyl-(pentapeptide) pyrophosphoryl-undecaprenol N-acetylglucosamine transferase: murG (JNX00_17455).
UDP-N-acetylmuramoyl-L-alanyl-D-glutamate => UDP-N-acetylmuramoyl-L-alanyl-gamma-D-glutamyl-meso-2,6-diaminopimelate. ATP + UDP-N-acetylmuramoyl-L-alanyl-D-glutamate + meso-2,6-Diaminoheptanedioate <=> ADP + Orthophosphate + UDP-N-acetylmuramoyl-L-alanyl-gamma-D-glutamyl-meso-2,6-diaminopimelate (R02788, EC 6.3.2.13). Catalysed by UDP-N-acetylmuramoyl-L-alanyl-D-glutamate--2,6-diaminopimelate ligase: JNX00_17480.
UDP-N-acetylmuramoyl-L-alanyl-gamma-D-glutamyl-meso-2,6-diaminopimelate + D-Alanyl-D-alanine => UDP-N-acetylmuramoyl-L-alanyl-D-glutamyl-6-carboxy-L-lysyl-D-alanyl-D-alanine. ATP + UDP-N-acetylmuramoyl-L-alanyl-gamma-D-glutamyl-meso-2,6-diaminopimelate + D-Alanyl-D-alanine <=> ADP + Orthophosphate + UDP-N-acetylmuramoyl-L-alanyl-D-glutamyl-6-carboxy-L-lysyl-D-alanyl-D-alanine (R04617, EC 6.3.2.10). Catalysed by UDP-N-acetylmuramoyl-tripeptide--D-alanyl-D-alanine ligase: murF.
UDP-N-acetylmuramoyl-L-alanyl-D-glutamyl-6-carboxy-L-lysyl-D-alanyl-D-alanine + di-trans,poly-cis-Undecaprenyl phosphate => Undecaprenyl-diphospho-N-acetylmuramoyl-L-alanyl-D-glutamyl-meso-2,6-diaminopimeloyl-D-alanyl-D-alanine. UDP-N-acetylmuramoyl-L-alanyl-D-glutamyl-6-carboxy-L-lysyl-D-alanyl-D-alanine + di-trans,poly-cis-Undecaprenyl phosphate <=> UMP + Undecaprenyl-diphospho-N-acetylmuramoyl-L-alanyl-D-glutamyl-meso-2,6-diaminopimeloyl-D-alanyl-D-alanine (R05630, EC 2.7.8.13). Catalysed by phospho-N-acetylmuramoyl-pentapeptide-transferase: JNX00_17470.
Undecaprenyl-diphospho-N-acetylmuramoyl-L-alanyl-D-glutamyl-meso-2,6-diaminopimeloyl-D-alanyl-D-alanine => Undecaprenyl-diphospho-N-acetylmuramoyl-(N-acetylglucosamine)-L-alanyl-D-glutamyl-meso-2,6-diaminopimeloyl-D-alanyl-D-alanine. Undecaprenyl-diphospho-N-acetylmuramoyl-L-alanyl-D-glutamyl-meso-2,6-diaminopimeloyl-D-alanyl-D-alanine + UDP-N-acetyl-alpha-D-glucosamine <=> Undecaprenyl-diphospho-N-acetylmuramoyl-(N-acetylglucosamine)-L-alanyl-D-glutamyl-meso-2,6-diaminopimeloyl-D-alanyl-D-alanine + UDP (R05032, EC 2.4.1.227). Catalysed by UDP-N-acetylglucosamine--N-acetylmuramyl-(pentapeptide) pyrophosphoryl-undecaprenol N-acetylglucosamine transferase: murG.
UDP-N-acetyl-3-(1-carboxyvinyl)-D-glucosamine => UDP-N-acetylmuramate. UDP-N-acetylmuramate + NADP+ <=> UDP-N-acetyl-3-(1-carboxyvinyl)-D-glucosamine + NADPH + H+ (R03192, EC 1.3.1.98). Catalysed by UDP-N-acetylmuramate dehydrogenase: murB.
D-Alanine <=> D-Alanyl-D-alanine. ATP + 2 D-Alanine <=> ADP + Orthophosphate + D-Alanyl-D-alanine (R01150, EC 6.3.2.4). Catalysed by D-alanine-D-alanine ligase: JNX00_17445.
trans,trans-Farnesyl diphosphate => di-trans,poly-cis-Undecaprenyl diphosphate. trans,trans-Farnesyl diphosphate + 8 Isopentenyl diphosphate <=> di-trans,poly-cis-Undecaprenyl diphosphate + 8 Diphosphate (R06447, EC 2.5.1.31). Catalysed by undecaprenyl diphosphate synthase: uppS (JNX00_13845).
di-trans,poly-cis-Undecaprenyl diphosphate => di-trans,poly-cis-Undecaprenyl phosphate. di-trans,poly-cis-Undecaprenyl diphosphate + H2O <=> di-trans,poly-cis-Undecaprenyl phosphate + Orthophosphate (R05627, EC 3.6.1.27). Catalysed by undecaprenyl-diphosphatase: JNX00_15400.

Other genes on the map
mtgA (JNX00_05280): (GenBank) monofunctional biosynthetic peptidoglycan transglycosylase [K03814; EC 2.4.99.28]
JNX00_04760: penicillin-binding protein 1A [K05366; EC 2.4.99.28, 3.4.16.4]
JNX00_07210: PBP1A family penicillin-binding protein [K05366; EC 2.4.99.28, 3.4.16.4]
JNX00_18915: PBP1A family penicillin-binding protein [K05366; EC 2.4.99.28, 3.4.16.4]
rodA (JNX00_05300): (GenBank) rod shape-determining protein RodA [K05837; EC 2.4.99.28]
mrdA (JNX00_01225): (GenBank) penicillin-binding protein 2 [K05515; EC 3.4.16.4]
JNX00_17485: penicillin-binding protein 2 [K03587; EC 3.4.16.4]
JNX00_21060: D-alanyl-D-alanine carboxypeptidase [K07258; EC 3.4.16.4]
dacB (JNX00_19255): (GenBank) D-alanyl-D-alanine carboxypeptidase/D-alanyl-D-alanine-endopeptidase [K07259; EC 3.4.16.4, 3.4.21.-]

The pathway described above: Peptidoglycan biosynthesis - Hydrogenophaga sp. YM1
KEGG pathway hyy00550
Class: Metabolism > Glycan biosynthesis and metabolism
